One subsystem of TBepi3207_SEED_model (joshamilton/Hamilton_acI_2017), a genome-scale metabolic model of an organism or community that the file does not name: 12 reactions and 12 genes.
The model file names no subsystems; reactions are grouped by the subsystem or pathway that their identifiers have in BiGG, VMH, KEGG or MetaCyc, so a group may be only a fragment of its pathway.

- L-Serine + Acetyl-CoA → CoA + O-Acetyl-L-serine in the cytosol_0. serine O-acetyltransferase (EC 2.3.1.30), encoded by TBepi3207_CDS_1504.
- H2S + O-Acetyl-L-serine → H+ + L-Cysteine + Acetate in the cytosol_0. O3-Acetyl-L-serine acetate-lyase (adding hydrogen sulfide) (EC 2.5.1.47), encoded by TBepi3207_CDS_1505 or TBepi3207_CDS_1927.
- O-Acetyl-L-homoserine + L-Cysteine ⇌ Cystathionine + Acetate in the cytosol_0. O-Acetyl-L-homoserine succinate-lyase (adding cysteine) (EC 4.2.99.9), encoded by TBepi3207_CDS_1646.
- L-Homoserine + Acetyl-CoA → O-Acetyl-L-homoserine + CoA in the cytosol_0. Acetyl-CoA:L-homoserine O-acetyltransferase (EC 2.3.1.31), encoded by TBepi3207_CDS_1303.
- O-Acetyl-L-homoserine + H2S2O3 + trdrd → trdox + Homocysteine + Sulfite + Acetate in the cytosol_0. O-Acetyl-L-homoserine acetate-lyase (adding methanethiol) (EC 2.5.1.49), encoded by TBepi3207_CDS_1302.
- 5-Methyltetrahydrofolate + Homocysteine ⇌ L-Methionine + Tetrahydrofolate in the cytosol_0. 5-Methyltetrahydrofolate:L-homocysteine S-methyltransferase (EC 2.1.1.14), encoded by TBepi3207_CDS_1966 or TBepi3207_CDS_1931 or TBepi3207_CDS_1969.
- L-Methionine + ATP + H2O → Phosphate + S-Adenosyl-L-methionine + PPi in the cytosol_0. ATP:L-methione S-adenosyltransferase (EC 2.5.1.6), encoded by TBepi3207_CDS_1398.
- trdox + L-Methionine + H2O ⇌ L-Methionine S-oxide + trdrd in the cytosol_0. L-methionine:oxidized-thioredoxin S-oxidoreductase (EC 1.8.4.13), encoded by TBepi3207_CDS_1649.
- H2O + S-Adenosyl-homocysteine ⇌ Adenosine + Homocysteine in the cytosol_0. S-Adenosyl-L-homocysteine hydrolase (EC 3.3.1.1), encoded by TBepi3207_CDS_2087.
- O-Acetyl-L-homoserine + H2S → H+ + Homocysteine + Acetate in the cytosol_0. O-Acetyl-L-homoserine acetate-lyase (adding methanethiol) (EC 4.2.99.10), encoded by TBepi3207_CDS_1302.
- H2O + O-Succinyl-L-homoserine → H+ + Succinate + NH3 + 2-Oxobutyrate in the cytosol_0. O-Succinyl-L-homoserine succinate-lyase (adding cysteine) (EC 2.5.1.48), encoded by TBepi3207_CDS_1646.
- H2S + O-Succinyl-L-homoserine → H+ + Succinate + Homocysteine in the cytosol_0. O-Succinyl-L-homoserine succinate-lyase (adding cysteine) (EC 2.5.1.48), encoded by TBepi3207_CDS_1302.

Subsystem: Cysteine and methionine metabolism